Pentose phosphate pathway in an organism or community that the file does not name
Subsystem of SRR9220450.asm1 (Gibbons-Lab/2021_microbiome_course_data), a genome-scale metabolic model of an organism or community that the file does not name. It holds 15 reactions and 26 genes.
The model file names no subsystems; reactions are grouped by the subsystem or pathway that their identifiers have in BiGG, VMH, KEGG or MetaCyc, so a group may be only a fragment of its pathway.

1. Glucose 6-phosphate dehydrogenase, EC 1.1.1.363, 1.1.1.49
   D-Glucose 6-phosphate + NADP+ <-> 6-phospho-D-glucono-1,5-lactone + H+ + NADPH  (cytosol)
   Genes: k141_60_117
   Rhea 15841, 15842; KEGG R00835; MetaNetX MNXR99907

2. 6-phosphogluconolactonase, EC 3.1.1.31
   6-phospho-D-glucono-1,5-lactone + H2O -> 6-Phospho-D-gluconate + H+  (cytosol)
   Genes: k141_41_167 or k141_41_85 or k141_60_117
   Rhea 12556, 12557; KEGG R02035; MetaNetX MNXR102539

3. 6-phosphogluconate dehydratase, EC 4.2.1.12
   6-Phospho-D-gluconate -> 2-Dehydro-3-deoxy-D-gluconate 6-phosphate + H2O  (cytosol)
   Genes: k141_44_26 or k141_60_118 or k141_60_319
   Rhea 17277, 17278; KEGG R02036; MetaNetX MNXR97898

4. 2-dehydro-3-deoxy-phosphogluconate aldolase, EC 4.1.2.14, 4.1.2.55
   2-Dehydro-3-deoxy-D-gluconate 6-phosphate -> Glyceraldehyde 3-phosphate + Pyruvate  (cytosol)
   Genes: k141_60_119 or k141_7_29
   Rhea 17089, 17090; KEGG R05605; MetaNetX MNXR97897

5. Transaldolase, EC 2.2.1.2
   Glyceraldehyde 3-phosphate + Sedoheptulose 7-phosphate <-> D-Erythrose 4-phosphate + D-Fructose 6-phosphate  (cytosol)
   Genes: k141_124_197 or k141_71_81 or k141_98_188
   Rhea 17053, 17054; KEGG R01827; MetaNetX MNXR104715

6. Sedoheptulose 1,7-bisphosphate D-glyceraldehyde-3-phosphate-lyase, EC 4.1.2.13
   Sedoheptulose 1,7-bisphosphate <-> Dihydroxyacetone phosphate + D-Erythrose 4-phosphate  (cytosol)
   Genes: k141_110_127 or k141_118_228 or k141_26_47 or k141_96_158
   Rhea 30167, 30168; KEGG R01829; MetaNetX MNXR99461

7. Transketolase, EC 2.2.1.1
   D-Erythrose 4-phosphate + D-Xylulose 5-phosphate <-> D-Fructose 6-phosphate + Glyceraldehyde 3-phosphate  (cytosol)
   Genes: k141_118_213 or k141_124_198
   Rhea 27626, 27627; KEGG R01830; MetaNetX MNXR104869

8. Transketolase, EC 2.2.1.1
   Alpha-D-Ribose 5-phosphate + D-Xylulose 5-phosphate <-> Glyceraldehyde 3-phosphate + Sedoheptulose 7-phosphate  (cytosol)
   Genes: k141_118_213 or k141_124_198
   MetaNetX MNXR104868

9. Phosphofructokinase (s7p), EC 2.7.1.11
   ATP + Sedoheptulose 7-phosphate -> ADP + H+ + Sedoheptulose 1,7-bisphosphate  (cytosol)
   Genes: k141_71_47
   Rhea 31443, 31444; KEGG R01843; MetaNetX MNXR102510

10. Sedoheptulose-bisphosphatase, EC 3.1.3.11, 3.1.3.37
   H2O + Sedoheptulose 1,7-bisphosphate -> Phosphate + Sedoheptulose 7-phosphate  (cytosol)
   Genes: k141_71_56
   Rhea 17461, 17462; KEGG R01845; MetaNetX MNXR104279

11. Phosphogluconate dehydrogenase, EC 1.1.1.351, 1.1.1.44
   6-Phospho-D-gluconate + NADP+ -> CO2 + NADPH + D-Ribulose 5-phosphate  (cytosol)
   Genes: k141_118_7 or k141_96_215
   Rhea 10116, 10117; KEGG R01528; MetaNetX MNXR100389

12. Ribulose 5-phosphate 3-epimerase, EC 5.1.3.1
   D-Ribulose 5-phosphate <-> D-Xylulose 5-phosphate  (cytosol)
   Genes: k141_109_82 or k141_26_153
   Rhea 13677, 13678; KEGG R01529; MetaNetX MNXR104083

13. Ribose-5-phosphate isomerase, EC 5.3.1.6
   Alpha-D-Ribose 5-phosphate <-> D-Ribulose 5-phosphate  (cytosol)
   Genes: k141_109_87 or k141_118_243
   MetaNetX MNXR104084

14. Glucose 6 phosphate isomerase, EC 5.1.3.15, 5.3.1.9
   D-Glucose 6-phosphate <-> Beta D glucose 6 phosphate  (cytosol)
   Genes: k141_109_21
   MetaNetX MNXR99909

15. Beta-D-Glucose-6-phosphate NADP+ 1-oxoreductase, EC 1.1.1.363, 1.1.1.49
   Beta D glucose 6 phosphate + NADP+ -> 6-phospho-D-glucono-1,5-lactone + H+ + NADPH  (cytosol)
   Genes: k141_60_117
   KEGG R02736; MetaNetX MNXR99903